Cardiolipin Biosynthesis CL(22:6(4Z,7Z,10Z,13Z,16Z,19Z)/16:0/20:5(5Z,8Z,11Z,14Z,17Z)/20:5(5Z,8Z,11Z,14Z,17Z)) (SMP0314049)

Organism: Mus musculus
Category: Metabolite Pathway / Metabolic

Summary:
Cardiolipin (CL) is an important component of the inner mitochondrial membrane where it constitutes about 20% of the total lipid composition. It is essential for the optimal function of numerous enzymes that are involved in mitochondrial energy metabolism (Wikipedia). Cardiolipin biosynthesis occurs mainly in the mitochondria, but there also exists an alternative synthesis route for CDP-diacylglycerol that takes place in the endoplasmic reticulum. This second route may supplement this pathway. All membrane-localized enzymes are coloured dark green in the image. First, dihydroxyacetone phosphate (or glycerone phosphate) from glycolysis is used by the cytosolic enzyme glycerol-3-phosphate dehydrogenase [NAD(+)] to synthesize sn-glycerol 3-phosphate. Second, the mitochondrial outer membrane enzyme glycerol-3-phosphate acyltransferase esterifies an acyl-group to the sn-1 position of sn-glycerol 3-phosphate to form 1-acyl-sn-glycerol 3-phosphate (lysophosphatidic acid or LPA). Third, the enzyme 1-acyl-sn-glycerol-3-phosphate acyltransferase converts LPA into phosphatidic acid (PA or 1,2-diacyl-sn-glycerol 3-phosphate) by esterifying an acyl-group to the sn-2 position of the glycerol backbone. PA is then transferred to the inner mitochondrial membrane to continue cardiolipin synthesis. Fourth, magnesium-dependent phosphatidate cytidylyltransferase catalyzes the conversion of PA into CDP-diacylglycerol. Fifth, CDP-diacylglycerol--glycerol-3-phosphate 3-phosphatidyltransferase synthesizes phosphatidylglycerophosphate (PGP). Sixth, phosphatidylglycerophosphatase and protein-tyrosine phosphatase dephosphorylates PGP to form phosphatidylglycerol (PG). Last, cardiolipin synthase catalyzes the synthesis of cardiolipin by transferring a phosphatidyl group from a second CDP-diacylglycerol to PG. It requires a divalent metal cation cofactor.

Reactions among these elements:
1. Cytidine triphosphate + PA(22:6(4Z,7Z,10Z,13Z,16Z,19Z)/16:0) => Pyrophosphate + CDP-DG(22:6(4Z,7Z,10Z,13Z,16Z,19Z)/16:0); catalysed by Phosphatidate cytidylyltransferase 2 (Cds2)
2. Dihydroxyacetone phosphate + NADH => Glycerol 3-phosphate + NAD; catalysed by Glycerol-3-phosphate dehydrogenase [NAD(+)], cytoplasmic (Gpd1)
3. CDP-DG(22:6(4Z,7Z,10Z,13Z,16Z,19Z)/16:0) + Glycerol 3-phosphate => PGP(22:6(4Z,7Z,10Z,13Z,16Z,19Z)/16:0) + Cytidine monophosphate; catalysed by CDP-diacylglycerol--glycerol-3-phosphate 3-phosphatidyltransferase, mitochondrial (Pgs1)
4. Docosahexaenoyl-CoA + Glycerol 3-phosphate => Coenzyme A + LysoPA(22:6(4Z,7Z,10Z,13Z,16Z,19Z)/0:0); catalysed by Glycerol-3-phosphate acyltransferase (Gpam)

Proteins:
Glycerol-3-phosphate dehydrogenase [NAD(+)], cytoplasmic (Gpd1, P13707); Glycerol-3-phosphate dehydrogenase [NAD(+)], cytoplasmic (Gpd1, Q5DTS5); 1-Acyl-sn-glycerol-3-phosphate acyltransferase epsilon (Agpat5, Q9D1E8); 1-acyl-sn-glycerol-3-phosphate acyltransferase epsilon (Agpat5, Q8CGN6); Phosphatidate cytidylyltransferase 2 (Cds2, Q99L43); Phosphatidate cytidylyltransferase 2 (Cds2, Q6NSU1); CDP-diacylglycerol--glycerol-3-phosphate 3-phosphatidyltransferase, mitochondrial (Pgs1, Q8BHF7); CDP-diacylglycerol--glycerol-3-phosphate 3-phosphatidyltransferase, mitochondrial (Pgs1, Q8R4R7); Phosphatidylglycerophosphatase and protein-tyrosine phosphatase 1 (Ptpmt1, Q66GT5); Phosphatidylglycerophosphatase and protein-tyrosine phosphatase 1 (Ptpmt1, Q9D622); Glycerol-3-phosphate acyltransferase; Cardiolipin synthase

Genes in the diagram:
Gpam, Crls1

Metabolites:
CDP-DG(20:5(5Z,8Z,11Z,14Z,17Z)/20:5(5Z,8Z,11Z,14Z,17Z)); CDP-DG(22:6(4Z,7Z,10Z,13Z,16Z,19Z)/16:0); Coenzyme A; Cytidine monophosphate; Cytidine triphosphate; Dihydroxyacetone phosphate; Docosahexaenoyl-CoA; Glycerol 3-phosphate; Hydrogen Ion; LysoPA(22:6(4Z,7Z,10Z,13Z,16Z,19Z)/0:0); NAD; NADH; PA(22:6(4Z,7Z,10Z,13Z,16Z,19Z)/16:0); PG(16:0/16:0); PGP(22:6(4Z,7Z,10Z,13Z,16Z,19Z)/16:0); Phosphate; Pyrophosphate; Water

References:
PMID 3027100, PMID 3755721, PMID 3015943, PMID 1721057, PMID 16682971, PMID 16141072